Clostridium difficile 630 (csbl/Jenior_CdifficileGENRE_2021): Nitrogen metabolism
Organism: Clostridioides difficile 630
3 reactions and 3 genes.
The model file names no subsystems; reactions are grouped by the subsystem or pathway that their identifiers have in BiGG, VMH, KEGG or MetaCyc, so a group may be only a fragment of its pathway.

reaction | equation | compartment | EC | gene rule | PMID
rxn00568_c: ammonium-hydroxide:NADP+ oxidoreductase | 3 NADH + 5 H+ + Nitrite -> 2 H2O + 3 NAD + NH3 | cytosol | 1.6.6.-, 1.7.1.15, 1.7.1.4 | 272563_._8_._peg_._194 or 272563_._8_._peg_._195 | -
rxn00109_c: ammonia:NAD+ oxidoreductase | H2O + NAD + NH3 <-> NADH + 2 H+ + Hydroxylamine | cytosol | 1.7.1.10, 1.7.99.1 | 272563_._8_._peg_._2282 | -
rxn00569_c: Nitrite reductase (NAD(P)H) | 3 NADPH + 5 H+ + Nitrite -> 2 H2O + 3 NADP + NH3 | cytosol | 1.7.1.4 | 272563_._8_._peg_._194 or 272563_._8_._peg_._195 | -